One subsystem of AGORA2 Staphylococcus aureus M0329, a genome-scale metabolic model of Staphylococcus aureus M0329, version 2.01: 5 reactions and 5 genes.

1. Hydroxymethylglutaryl CoA synthase, EC 2.3.3.10
   CoA + H+ + Hydroxymethylglutaryl-CoA <=> Acetoacetyl-CoA + Acetyl-CoA + H2O  (cytosol)
   Genes: SYI_RS16980

2. Mevalonate Kinase (ATP) Cytosol
   ATP + (R)-mevalonate => (R)-5-phosphonatomevalonate(3-) + ADP + H+  (cytosol)
   Genes: SYI_RS07170

3. Phosphomevalonate Kinase, Cytosol
   (R)-5-phosphonatomevalonate(3-) + ATP => (R)-5-Diphosphomevalonate + ADP  (cytosol)
   Genes: SYI_RS07180

4. Diphosphomevalonate Decarboxylase, Cytosol
   (R)-5-Diphosphomevalonate + ATP => ADP + CO2 + Isopentenyl diphosphate + phosphate  (cytosol)
   Genes: SYI_RS07175

5. Isopentenyl-Diphosphate D-Isomerase, EC 5.3.3.2
   Isopentenyl diphosphate <=> Dimethylallyl diphosphate  (cytosol)
   Genes: SYI_RS15995

Genes: SYI_RS07175, SYI_RS16980, SYI_RS15995, SYI_RS07170, SYI_RS07180

Subsystem: Squalene and cholesterol synthesis